EMBL GEMs Brevibacillus brevis NBRC 100599 NBRC 100599 47: Purine and Pyrimidine Biosynthesis
Organism: Brevibacillus brevis NBRC 100599 NBRC 100599 47
20 reactions and 20 genes.
The model file names no subsystems; reactions are grouped by the subsystem or pathway that their identifiers have in BiGG, VMH, KEGG or MetaCyc, so a group may be only a fragment of its pathway.

- L-Aspartate + GTP + IMP → N6-(1,2-Dicarboxyethyl)-AMP + GDP + 2 H+ + Phosphate in the cytosol. Adenylosuccinate synthase (EC 6.3.4.4), encoded by WP_015894077.1.
- N6-(1,2-Dicarboxyethyl)-AMP ⇌ AMP + Fumarate in the cytosol. Adenylsuccinate lyase (EC 4.3.2.2), encoded by WP_012684282.1.
- (S)-2-[5-Amino-1-(5-phospho-D-ribosyl)imidazole-4-carboxamido]succinate ⇌ 5-Amino-1-(5-Phospho-D-ribosyl)imidazole-4-carboxamide + Fumarate in the cytosol. Adenylosuccinate lyase (EC 4.3.2.2), encoded by WP_012684282.1.
- 10-Formyltetrahydrofolate + 5-Amino-1-(5-Phospho-D-ribosyl)imidazole-4-carboxamide ⇌ 5-Formamido-1-(5-phospho-D-ribosyl)imidazole-4-carboxamide + 5,6,7,8-Tetrahydrofolate in the cytosol. Phosphoribosylaminoimidazolecarboxamide formyltransferase (EC 2.1.2.3), encoded by WP_012684349.1.
- 10-Formyltetrahydrofolate + N1-(5-Phospho-D-ribosyl)glycinamide ⇌ N2-Formyl-N1-(5-phospho-D-ribosyl)glycinamide + H+ + 5,6,7,8-Tetrahydrofolate in the cytosol. Phosphoribosylglycinamide formyltransferase (EC 2.1.2.2), encoded by WP_041749222.1.
- L-Aspartate + Carbamoyl phosphate → N-Carbamoyl-L-aspartate + H+ + Phosphate in the cytosol. Aspartate carbamoyltransferase (EC 2.1.3.2), encoded by WP_015892036.1.
- (S)-Dihydroorotate + H2O ⇌ N-Carbamoyl-L-aspartate + H+ in the cytosol. Dihydroorotase (EC 3.5.2.3), encoded by WP_015891462.1 or WP_015892035.1.
- ATP + L-Glutamine + H2O + UTP → ADP + CTP + L-Glutamate + 2 H+ + Phosphate in the cytosol. CTP synthase (glutamine) (EC 6.3.4.2), encoded by WP_015893660.1.
- (S)-Dihydroorotate + Ubiquinone-8 → Orotate + Ubiquinol-8 in the cytosol. Dihydoorotic acid dehydrogenase (quinone8), encoded by WP_015893166.1.
- Orotidine 5'-phosphate + Diphosphate ⇌ Orotate + 5-Phospho-alpha-D-ribose 1-diphosphate in the cytosol. Orotate phosphoribosyltransferase (EC 2.4.2.10), encoded by WP_041749519.1.
- L-Glutamine + H2O + 5-Phospho-alpha-D-ribose 1-diphosphate → L-Glutamate + Diphosphate + 5-Phospho-beta-D-ribosylamine in the cytosol. Glutamine phosphoribosyldiphosphate amidotransferase (EC 2.4.2.14), encoded by WP_012684344.1.
- ATP + Glycine + 5-Phospho-beta-D-ribosylamine ⇌ ADP + N1-(5-Phospho-D-ribosyl)glycinamide + H+ + Phosphate in the cytosol. Phosphoribosylglycinamide synthase (EC 6.3.4.13), encoded by WP_012684350.1.
- (S)-Dihydroorotate + Menaquinone 8 → Menaquinol 8 + Orotate in the cytosol. Dihydroorotic acid (menaquinone-8), encoded by WP_015893166.1 or WP_041749528.1.
- (S)-Dihydroorotate + O2 → Hydrogen peroxide + Orotate in the cytosol. Dihydoorotic acid dehydrogenase  irreversible (EC 1.3.99.11), encoded by WP_015893166.1.
- H2O + IMP + Nicotinamide adenine dinucleotide → H+ + Nicotinamide adenine dinucleotide - reduced + Xanthosine 5'-phosphate in the cytosol. IMP dehydrogenase (EC 1.1.1.205), encoded by WP_012683796.1 or WP_012684407.1.
- ATP + L-Glutamine + H2O + Xanthosine 5'-phosphate → AMP + L-Glutamate + GMP + 2 H+ + Diphosphate in the cytosol. GMP synthase (EC 6.3.5.2), encoded by WP_041749766.1.
- DATP + GMP ⇌ DADP + GDP in the cytosol. Guanylate kinase  GMPdATP (EC 2.7.4.8), encoded by WP_015891998.1.
- H+ + Orotidine 5'-phosphate → CO2 + UMP in the cytosol. Orotidine-5'-phosphate decarboxylase (EC 4.1.1.23), encoded by WP_015892032.1.
- ATP + 2-(Formamido)-N1-(5-phospho-D-ribosyl)acetamidine → ADP + 5-amino-1-(5-phospho-D-ribosyl)imidazole + 2 H+ + Phosphate in the cytosol. Phosphoribosylaminoimidazole synthase (EC 6.3.3.1), encoded by WP_012684345.1.
- 5-amino-1-(5-phospho-D-ribosyl)imidazole-4-carboxylate + L-Aspartate + ATP → (S)-2-[5-Amino-1-(5-phospho-D-ribosyl)imidazole-4-carboxamido]succinate + ADP + H+ + Phosphate in the cytosol. Phosphoribosylaminoimidazolesuccinocarboxamide synthase (EC 6.3.2.6), encoded by WP_012684340.1.